A KEGG organism pathway
Organism: Chlamydia trachomatis G/9768 (Prokaryotes > Bacteria > Chlamydiota > Chlamydia)
Genes are placed on KEGG's reference pathway by orthology. The organism may not use every step.

Reactions:
- Thiamin diphosphate => Thiamin triphosphate. Thiamin diphosphate + ADP <=> Thiamin triphosphate + AMP (R11319, EC 2.7.4.3). Catalysed by adenylate kinase: adk (G9768_00660).
- D-Glyceraldehyde 3-phosphate + Pyruvate => 1-Deoxy-D-xylulose 5-phosphate. Pyruvate + D-Glyceraldehyde 3-phosphate <=> 1-Deoxy-D-xylulose 5-phosphate + CO2 (R05636, EC 2.2.1.7). Catalysed by 1-deoxy-D-xylulose-5-phosphate synthase: G9768_01700.
- [Enzyme]-cysteine + L-Cysteine => [Enzyme]-S-sulfanylcysteine. [Enzyme]-cysteine + L-Cysteine <=> [Enzyme]-S-sulfanylcysteine + L-Alanine (R07460, EC 2.8.1.7). Catalysed by cysteine desulfurase: G9768_01325, G9768_03815.

The pathway described above: Thiamine metabolism - Chlamydia trachomatis G/9768
KEGG pathway ctw00730
Class: Metabolism > Metabolism of cofactors and vitamins
